546.470 (emmamglass/ProbioticsAndWomensHealth): Pentose phosphate pathway
Organism: Citrobacter freundii
23 reactions and 60 genes.
The model file names no subsystems; reactions are grouped by the subsystem or pathway that their identifiers have in BiGG, VMH, KEGG or MetaCyc, so a group may be only a fragment of its pathway.
The model names genes by KEGG entries, such as cif:AL515_00315. These are probably homologs, not this organism's own genes.

- ATP + 2-keto-3-deoxygluconate <-> 2-Dehydro-3-deoxy-D-galactonate 6-phosphate + ADP + H+ in the cytosol. ATP:2-dehydro-3-deoxy-D-gluconate 6-phosphotransferase (EC 2.7.1.45), encoded by cif:AL515_00315 or llp:GH975_03455 or cyo:CD187_01045 or pse:NH8B_4087.
- D-Ribose + ATP <-> ribose-5-phosphate + ADP + H+ in the cytosol. Ribokinase (EC 2.7.1.15), encoded by mbj:KQ51_01759 or sera:Ser39006_001455 or pvg:CRN77_11395 or efe:EFER_0074 or cyo:CD187_23985 or pvl:AOB99_08105 or gap:GAPWK_2309 or cpot:FOB25_11555 or rle:pRL120009 or sera:Ser39006_000710 or psee:FRP1_20565 or dmu:Desmu_0357 or dzc:W909_18640 or pcib:F9282_09580 or vga:BSQ33_03655 or lne:FZC33_09500.
- ATP + ribose-5-phosphate <-> AMP + H+ + PRPP in the cytosol. 5-phosphoribose pyrophosphorylase (EC 2.7.6.1), encoded by afu:AF_1419 or cpot:FOB25_13220 or sty:STY1906.
- Ribose 1,5-bisphosphate + ATP + H+ <-> ADP + PRPP in the cytosol. ATP:ribose-1,5-bisphosphate phosphotransferase (EC 2.7.4.23), encoded by cpar:CUC49_21255.
- ribose-5-phosphate <-> D-Ribulose5-phosphate in the cytosol. 5-phosphoribose isomerase (EC 5.3.1.6), encoded by cwe:CO701_02630 or pcay:FRD00_24375 or dfg:B0537_15720 or sde:Sde_0612.
- D-Ribulose5-phosphate <-> D-Xylulose5-phosphate in the cytosol. Erythrose-4-Phosphate Epimerase (EC 5.1.3.1), encoded by cfd:CFNIH1_04600 or samy:DB32_007212 or cama:F384_16555.
- D-Xylulose5-phosphate + alpha-D-Ribose 5-phosphate <-> Glyceraldehyde3-phosphate + Sedoheptulose7-phosphate in the cytosol. Transketolase (EC 2.2.1.1), encoded by apv:Apar_0129 or cif:AL515_19225 or cpot:FOB25_18145.
- Glyceraldehyde3-phosphate + Sedoheptulose7-phosphate <-> D-fructose-6-phosphate + D-Erythrose4-phosphate in the cytosol. Transaldolase (EC 2.2.1.2), encoded by cthm:CFE_0318 or lio:JL53_14880 or cyo:CD187_20500.
- D-Xylulose5-phosphate + D-Erythrose4-phosphate <-> Glyceraldehyde3-phosphate + 6-O-phosphonato-beta-D-fructofuranose in the cytosol. D-Fructose 6-phosphate:D-glyceraldehyde-3-phosphate glycolaldehyde transferase (EC 2.2.1.1), encoded by apv:Apar_0129 or cif:AL515_19225 or cpot:FOB25_18145.
- 2-Keto-3-deoxy-6-phosphogluconate <-> Pyruvate + Glyceraldehyde3-phosphate in the cytosol. 2-Dehydro-3-Deoxy-D-Gluconate-6-Phosphate D-Glyceraldehyde-3-Phosphate-Lyase (EC 4.1.2.-, 4.1.2.14), encoded by cpot:FOB25_11680 or str:Sterm_0677 or cwe:CO701_12670.
- deoxyribose-5-phosphate <-> Acetaldehyde + Glyceraldehyde3-phosphate in the cytosol. 2-Deoxy-D-Ribose-5-Phosphate Acetaldehyde-Lyase (D-Glyceraldehyde-3-Phosphate-Forming) (EC 4.1.2.4), encoded by tid:Thein_0176 or cpot:FOB25_07735.
- NADP + 6-Phospho-D-gluconate <-> NADPH + CO2 + D-Ribulose5-phosphate in the cytosol. Phosphogluconate Dehydrogenase (Decarboxylating) (EC 1.1.1.351, 1.1.1.44), encoded by cpot:FOB25_20290 or mkr:MKOR_00050 or snu:SPNA45_01674.
- NADP + beta-D-Glucose 6-phosphate <-> 6-phospho-D-glucono-1-5-lactone + NADPH + H+ in the cytosol. 6-phosphoglucose dehydrogenase (EC 1.1.1.49), encoded by cfd:CFNIH1_20415.
- H2O + 6-phospho-D-glucono-1-5-lactone <-> H+ + 6-Phospho-D-gluconate in the cytosol. 6-Phosphogluconolactonase (EC 3.1.1.31), encoded by scc:Spico_0154 or cpot:FOB25_03830.
- GLCN + ATP <-> 6-Phospho-D-gluconate + ADP + H+ in the cytosol. Gluconokinase (EC 2.7.1.12), encoded by cbra:A6J81_18760.
- 6-Phospho-D-gluconate -> H2O + 2-Dehydro-3-deoxy-D-galactonate 6-phosphate in the cytosol. 6-Phospho-D-gluconate hydro-lyase(2-dehydro-3-deoxy-6-phospho-D-gluconate-forming) (EC 4.2.1.12), encoded by cbra:A6J81_01840.
- Q + ALPHA-D-GLUCOSE <-> Gluconolactone + QH2 in the cytosol. D-glucose:ubiquinone oxidoreductase (EC 1.1.5.2), encoded by hma:pNG7073.
- Ribose 1-phosphate <-> alpha-D-Ribose 5-phosphate in the cytosol. Phosphoglucomutase (EC 5.4.2.2, 5.4.2.7), encoded by stur:STURON_00823 or cyo:CD187_20635 or cbra:A6J81_09660 or cyo:CD187_01695.
- H2O + D-Glyceraldehyde + Oxidizedferredoxin <-> 3 H+ + Glycerate + Reducedferredoxin in the cytosol. glyceraldehyde ferredoxin oxidoreductase (EC 1.2.7.5), encoded by gpa:GPA_25520.
- ATP + Glycerate <-> ADP + H+ + 2-Phospho-D-glycerate in the cytosol. ATP:(R)-glycerate 2-phosphotransferase (EC 2.7.1.-, 2.7.1.165, 2.7.1.31), encoded by cbra:A6J81_10565 or cbra:A6J81_22140 or cie:AN232_07640.
- deoxyribose-1-phosphate <-> deoxyribose-5-phosphate in the cytosol. 2-Deoxy-D-ribose 1-phosphate 1,5-phosphomutase (EC 5.4.2.7), encoded by cyo:CD187_20635 or cyo:CD187_01695.
- deoxyribose-5-phosphate + ADP + H+ <-> Thyminose + ATP in the cytosol. Deoxyribokinase (EC 2.7.1.15), encoded by mbj:KQ51_01759 or sera:Ser39006_001455 or pvg:CRN77_11395 or efe:EFER_0074 or cyo:CD187_23985 or pvl:AOB99_08105 or gap:GAPWK_2309 or cpot:FOB25_11555 or rle:pRL120009 or sera:Ser39006_000710 or psee:FRP1_20565 or dmu:Desmu_0357 or dzc:W909_18640 or pcib:F9282_09580 or vga:BSQ33_03655 or lne:FZC33_09500.
- NADP + GLCN <-> 2-Dehydro-D-gluconate + NADPH + H+ in the cytosol. D-Gluconate:Nadp+ 2-Oxidoreductase (EC 1.1.1.215), encoded by cbra:A6J81_18180.